Pathway: Nucleotide metabolism - Prochlorococcus marinus NATL2A
KEGG pathway pmn01232
Organism: Prochlorococcus marinus NATL2A (Prokaryotes > Bacteria > Cyanobacteriota > Prochlorococcus)
Genes are placed on KEGG's reference pathway by orthology. The organism may not use every step.
Class: Pathway map

Guanine ribonucleotide biosynthesis, IMP => GDP,GTP (module M00050, complete in this genome)
Step 1: IMP => Xanthosine 5'-phosphate. IMP + NAD+ + H2O <=> Xanthosine 5'-phosphate + NADH + H+ (R01130, EC 1.1.1.205). Catalysed by IMP dehydrogenase: PMN2A_0690.
Step 2: Xanthosine 5'-phosphate => GMP. ATP + Xanthosine 5'-phosphate + Ammonia <=> AMP + Diphosphate + GMP (R01230, EC 6.3.5.2). Catalysed by GMP synthase (glutamine-hydrolysing): PMN2A_1363. Alternatively: ATP + Xanthosine 5'-phosphate + L-Glutamine + H2O <=> AMP + Diphosphate + GMP + L-Glutamate (R01231, EC 6.3.5.2). Catalysed by GMP synthase (glutamine-hydrolysing): PMN2A_1363.
Step 3: GMP <=> GDP. ATP + GMP <=> ADP + GDP (R00332, EC 2.7.4.8). Catalysed by guanylate kinase: PMN2A_1799.
Step 4: GDP <=> GTP. ATP + GDP <=> ADP + GTP (R00330, EC 2.7.4.6). Catalysed by nucleoside-diphosphate kinase: PMN2A_1379.

Pyrimidine ribonucleotide biosynthesis, UMP => UDP/UTP,CDP/CTP (module M00052, complete in this genome)
Step 1: UMP <=> UDP. ATP + UMP <=> ADP + UDP (R00158, EC 2.7.4.22). Catalysed by uridylate kinase: PMN2A_1854.
Step 2: UDP <=> UTP. ATP + UDP <=> ADP + UTP (R00156, EC 2.7.4.6). Catalysed by nucleoside-diphosphate kinase: PMN2A_1379.
Step 3: UTP => CTP. ATP + UTP + Ammonia <=> ADP + Orthophosphate + CTP (R00571, EC 6.3.4.2). Catalysed by CTP synthase: PMN2A_1291. Alternatively: ATP + UTP + L-Glutamine + H2O <=> ADP + Orthophosphate + CTP + L-Glutamate (R00573, EC 6.3.4.2). Catalysed by CTP synthase: PMN2A_1291.
Step 4: CTP <=> CDP. ATP + CDP <=> ADP + CTP (R00570, EC 2.7.4.6). Catalysed by nucleoside-diphosphate kinase: PMN2A_1379.

Adenine ribonucleotide biosynthesis, IMP => ADP,ATP (module M00049, complete in this genome)
Step 1: IMP => N6-(1,2-Dicarboxyethyl)-AMP. GTP + IMP + L-Aspartate <=> GDP + Orthophosphate + N6-(1,2-Dicarboxyethyl)-AMP (R01135, EC 6.3.4.4). Catalysed by adenylosuccinate synthase: PMN2A_1839.
Step 2: N6-(1,2-Dicarboxyethyl)-AMP => AMP. N6-(1,2-Dicarboxyethyl)-AMP <=> Fumarate + AMP (R01083, EC 4.3.2.2). Catalysed by adenylosuccinate lyase: PMN2A_0996.
Step 3: AMP <=> ADP. ATP + AMP <=> 2 ADP (R00127, EC 2.7.4.3). Catalysed by adenylate kinase: PMN2A_1110.
Step 4: ADP <=> ATP. ATP + NDP <=> ADP + Nucleoside triphosphate (R00331, EC 2.7.4.6). Catalysed by nucleoside-diphosphate kinase: PMN2A_1379.

Deoxyribonucleotide biosynthesis, ADP/GDP/CDP/UDP => dATP/dGTP/dCTP/dUTP (module M00053, partly present)
Step 1: ADP => dADP. Reaction R02017. No gene is listed for this step.
Step 2: dADP <=> dATP. ATP + dADP <=> ADP + dATP (R01137, EC 2.7.4.6). Catalysed by nucleoside-diphosphate kinase: PMN2A_1379.
Step 3: New starting compound: GDP => dGDP. Reaction R02019. No gene is listed for this step.
Step 4: dGDP <=> dGTP. ATP + dGDP <=> ADP + dGTP (R01857, EC 2.7.4.6). Catalysed by nucleoside-diphosphate kinase: PMN2A_1379.
Step 5: New starting compound: CDP => dCDP. Reaction R02024. No gene is listed for this step.
Step 6: dCDP <=> dCTP. ATP + dCDP <=> ADP + dCTP (R02326, EC 2.7.4.6). Catalysed by nucleoside-diphosphate kinase: PMN2A_1379.
Step 7: New starting compound: UDP <=> dUDP. Reaction R02018. No gene is listed for this step.
Step 8: dUDP <=> dUTP. ATP + dUDP <=> ADP + dUTP (R02331, EC 2.7.4.6). Catalysed by nucleoside-diphosphate kinase: PMN2A_1379.

Pyrimidine deoxyribonucleotide biosynthesis, UDP => dTTP (module M00938, partly present)
Step 1: UDP <=> dUDP. Reaction R02018. No gene is listed for this step.
Step 2: dUDP <=> dUTP. Reaction R02331 (PMN2A_1379), as in step 8 of module M00053.
Step 3: dUTP => dUMP. Reaction R02100. No gene is listed for this step.
Step 4: dUMP => dTMP. 5,10-Methylenetetrahydrofolate + dUMP + NADPH + H+ <=> Tetrahydrofolate + dTMP + NADP+ (R06613, EC 2.1.1.148). Catalysed by thymidylate synthase (FAD): PMN2A_1609.
Step 5: dTMP => dTDP. ATP + dTMP <=> ADP + dTDP (R02094, EC 2.7.4.9). Catalysed by dTMP kinase: PMN2A_1496.
Step 6: dTDP <=> dTTP. ATP + dTDP <=> ADP + dTTP (R02093, EC 2.7.4.6). Catalysed by nucleoside-diphosphate kinase: PMN2A_1379.

Further reactions
IMP => Inosine. IMP + H2O <=> Inosine + Orthophosphate (R01126, EC 3.1.3.5). Catalysed by 5'/3'-nucleotidase: PMN2A_0837.
AMP => Adenosine. AMP + H2O <=> Adenosine + Orthophosphate (R00183, EC 3.1.3.5). Catalysed by 5'/3'-nucleotidase: PMN2A_0837.
GMP => Guanosine. GMP + H2O <=> Guanosine + Orthophosphate (R01227, EC 3.1.3.5). Catalysed by 5'/3'-nucleotidase: PMN2A_0837.
Adenine <=> AMP. AMP + Diphosphate <=> Adenine + 5-Phospho-alpha-D-ribose 1-diphosphate (R00190, EC 2.4.2.7). Catalysed by adenine phosphoribosyltransferase: PMN2A_0375.
dGMP => Deoxyguanosine. dGMP + H2O <=> Deoxyguanosine + Orthophosphate (R01968, EC 3.1.3.5). Catalysed by 5'/3'-nucleotidase: PMN2A_0837.
dGMP <=> dGDP. ATP + dGMP <=> ADP + dGDP (R02090, EC 2.7.4.8). Catalysed by guanylate kinase: PMN2A_1799.
Cytosine => Uracil. Cytosine + H2O <=> Uracil + Ammonia (R00974, EC 3.5.4.1). Catalysed by cytosine/creatinine deaminase: PMN2A_0870.
Uracil => UMP. UMP + Diphosphate <=> Uracil + 5-Phospho-alpha-D-ribose 1-diphosphate (R00966, EC 2.4.2.9). Catalysed by uracil phosphoribosyltransferase: PMN2A_0182.
UMP => Uridine. UMP + H2O <=> Uridine + Orthophosphate (R00963, EC 3.1.3.5). Catalysed by 5'/3'-nucleotidase: PMN2A_0837.
Uridine => UMP. ATP + Uridine <=> ADP + UMP (R00964, EC 2.7.1.48). Catalysed by uridine kinase: PMN2A_0388.
Uridine => UMP. GTP + Uridine <=> GDP + UMP (R00968, EC 2.7.1.48). Catalysed by uridine kinase: PMN2A_0388.
CMP => Cytidine. CMP + H2O <=> Cytidine + Orthophosphate (R00511, EC 3.1.3.5). Catalysed by 5'/3'-nucleotidase: PMN2A_0837.
Cytidine => CMP. ATP + Cytidine <=> ADP + CMP (R00513, EC 2.7.1.48). Catalysed by uridine kinase: PMN2A_0388.
CMP <=> CDP. ATP + CMP <=> ADP + CDP (R00512, EC 2.7.4.25). Catalysed by pantoate ligase / CMP/dCMP kinase: PMN2A_1165.
Cytidine => CMP. GTP + Cytidine <=> GDP + CMP (R00517, EC 2.7.1.48). Catalysed by uridine kinase: PMN2A_0388.
dUMP => dUDP. ATP + dUMP <=> ADP + dUDP (R02098, EC 2.7.4.9). Catalysed by dTMP kinase: PMN2A_1496.
dUMP => Deoxyuridine. dUMP + H2O <=> Deoxyuridine + Orthophosphate (R02102, EC 3.1.3.5). Catalysed by 5'/3'-nucleotidase: PMN2A_0837.
dCMP => Deoxycytidine. dCMP + H2O <=> Deoxycytidine + Orthophosphate (R01664, EC 3.1.3.5). Catalysed by 5'/3'-nucleotidase: PMN2A_0837.
dCMP <=> dCDP. ATP + dCMP <=> ADP + dCDP (R01665, EC 2.7.4.25). Catalysed by pantoate ligase / CMP/dCMP kinase: PMN2A_1165.
dCTP => dUTP. dCTP + H2O <=> dUTP + Ammonia (R02325, EC 3.5.4.13). Catalysed by dCTP deaminase: PMN2A_1610.
dTMP => Thymidine. dTMP + H2O <=> Thymidine + Orthophosphate (R01569, EC 3.1.3.5). Catalysed by 5'/3'-nucleotidase: PMN2A_0837.
dTTP => dTMP. dTTP + H2O <=> dTMP + Diphosphate (R11323, EC 3.6.1.-). Catalysed by nucleoside triphosphate pyrophosphatase: PMN2A_0769.
Xanthosine 5'-phosphate => Xanthosine. Xanthosine 5'-phosphate + H2O <=> Xanthosine + Orthophosphate (R02719, EC 3.1.3.5). Catalysed by 5'/3'-nucleotidase: PMN2A_0837.
ATP => dATP. dATP + Thioredoxin disulfide + H2O <=> ATP + Thioredoxin (R02014, EC 1.17.4.2). Catalysed by ribonucleotide reductase, class II: PMN2A_0093.
GTP => dGTP. dGTP + Thioredoxin disulfide + H2O <=> GTP + Thioredoxin (R02020, EC 1.17.4.2). Catalysed by ribonucleotide reductase, class II: PMN2A_0093.
UTP => UMP. UTP + H2O <=> UMP + Diphosphate (R00662, EC 3.6.1.-). Catalysed by nucleoside triphosphate pyrophosphatase: PMN2A_0769.
UTP => dUTP. dUTP + Thioredoxin disulfide + H2O <=> UTP + Thioredoxin (R02023, EC 1.17.4.2). Catalysed by ribonucleotide reductase, class II: PMN2A_0093.
CTP => CMP. CTP + H2O <=> CMP + Diphosphate (R00515, EC 3.6.1.-). Catalysed by nucleoside triphosphate pyrophosphatase: PMN2A_0769.
CTP => dCTP. dCTP + Thioredoxin disulfide + H2O <=> CTP + Thioredoxin (R02022, EC 1.17.4.2). Catalysed by ribonucleotide reductase, class II: PMN2A_0093.
XTP => Xanthosine 5'-phosphate. XTP + H2O <=> Xanthosine 5'-phosphate + Diphosphate (R02720, EC 3.6.1.66). Catalysed by XTP/dITP diphosphohydrolase: PMN2A_1645.
dIDP <=> dITP. ATP + dIDP <=> ADP + dITP (R03530, EC 2.7.4.6). Catalysed by nucleoside-diphosphate kinase: PMN2A_1379.
dITP => 2'-Deoxyinosine 5'-phosphate. dITP + H2O <=> 2'-Deoxyinosine 5'-phosphate + Diphosphate (R03531, EC 3.6.1.66). Catalysed by XTP/dITP diphosphohydrolase: PMN2A_1645.
2'-Deoxyinosine 5'-phosphate => Deoxyinosine. 2'-Deoxyinosine 5'-phosphate + H2O <=> Deoxyinosine + Orthophosphate (R12958, EC 3.1.3.5). Catalysed by 5'/3'-nucleotidase: PMN2A_0837.
IDP <=> ITP. ATP + IDP <=> ADP + ITP (R00722, EC 2.7.4.6). Catalysed by nucleoside-diphosphate kinase: PMN2A_1379.
dAMP <=> dADP. ATP + dAMP <=> ADP + dADP (R01547, EC 2.7.4.3). Catalysed by adenylate kinase: PMN2A_1110.
dAMP => Deoxyadenosine. dAMP + H2O <=> Deoxyadenosine + Orthophosphate (R02088, EC 3.1.3.5). Catalysed by 5'/3'-nucleotidase: PMN2A_0837.

Modules complete in this genome
Adenine ribonucleotide biosynthesis, IMP => ADP,ATP (M00049)
Guanine ribonucleotide biosynthesis, IMP => GDP,GTP (M00050)
Pyrimidine ribonucleotide biosynthesis, UMP => UDP/UTP,CDP/CTP (M00052)
